Lactobacillus plantarum strain TL2766 (Tjmoutinho/Lactobacillus): Purine metabolism
Organism: Lactiplantibacillus plantarum
46 reactions and 40 genes.
The model file names no subsystems; reactions are grouped by the subsystem or pathway that their identifiers have in BiGG, VMH, KEGG or MetaCyc, so a group may be only a fragment of its pathway.

reaction | equation | compartment | EC | gene rule | PMID
rxn00062_c: ATP phosphohydrolase (protein-secreting) | H2O + ATP → ADP + Phosphate + H+ | cytosol | 3.6.1.15, 3.6.1.3, 3.6.1.5 | 1590_._270_._peg_._1066 or 1590_._270_._peg_._1991 | -
rxn00361_c: ATP:adenylylsulfate 3'-phosphotransferase | ATP + APS ⇌ ADP + 3-phosphoadenylylsulfate + H+ | cytosol | 2.7.1.25 | 1590_._270_._peg_._1576 | -
rxn00242_c: guanosine-3',5'-bis(diphosphate) 3'-diphosphohydrolase | H2O + Guanosine 3',5'-bis(diphosphate) → PPi + GDP | cytosol | 3.1.7.2 | 1590_._270_._peg_._1683 | -
rxn00097_c: ATP:AMP phosphotransferase | ATP + AMP + H+ ⇌ 2 ADP | cytosol | 2.7.4.3 | 1590_._270_._peg_._1334 | -
rxn05234_c: 2'-Deoxyguanosine 5'-triphosphate:oxydized-thioredoxin 2'-oxidoreductase | GTP + trdrd → H2O + dGTP + trdox | cytosol | 1.17.4.2 | 1590_._270_._peg_._3188 | -
rxn01353_c: ATP:dGDP phosphotransferase | ATP + dGDP ⇌ ADP + dGTP | cytosol | 2.7.4.6 | 1590_._270_._peg_._2378 | -
rxn01444_c: ATP:deoxyguanosine 5'-phosphotransferase | ATP + Deoxyguanosine ⇌ ADP + H+ + dGMP | cytosol | 2.7.1.113 | ((1590_._270_._peg_._1300 or 1590_._270_._peg_._1542) and (1590_._270_._peg_._1300 or 1590_._270_._peg_._1542)) or (1590_._270_._peg_._1300 or 1590_._270_._peg_._1542) | -
rxn01509_c: ATP:(d)GMP phosphotransferase | ATP + H+ + dGMP ⇌ ADP + dGDP | cytosol | 2.7.4.12, 2.7.4.8 | 1590_._270_._peg_._737 or 1590_._270_._peg_._737 | -
rxn00927_c: Adenosine ribohydrolase | H2O + Adenosine ⇌ D-Ribose + Adenine | cytosol | 3.2.2.1, 3.2.2.7, 3.2.2.8 | 1590_._270_._peg_._2675 or 1590_._270_._peg_._3023 | -
rxn01545_c: Xanthosine ribohydrolase | H2O + Xanthosine ⇌ D-Ribose + XAN | cytosol | 3.2.2.1, 3.2.2.8 | 1590_._270_._peg_._2675 | -
rxn01299_c: Inosine ribohydrolase | H2O + Inosine ⇌ D-Ribose + HYXN | cytosol | 3.2.2.1, 3.2.2.2, 3.2.2.8 | 1590_._270_._peg_._2675 | -
rxn01226_c: Guanosine ribohydrolase | H2O + Guanosine ⇌ D-Ribose + Guanine | cytosol | 3.2.2.1, 3.2.2.8 | 1590_._270_._peg_._2675 | -
rxn00915_c: GMP:diphosphate 5-phospho-alpha-D-ribosyltransferase | PRPP + Guanine → PPi + H+ + GMP | cytosol | 2.4.2.22, 2.4.2.7, 2.4.2.8 | 1590_._270_._peg_._975 | -
rxn00837_c: inosine-5'-phosphate:NADP+ oxidoreductase (aminating) | NADPH + 2 H+ + GMP → NADP + NH3 + IMP | cytosol | 1.6.6.8, 1.7.1.7 | 1590_._270_._peg_._2753 | -
rxn00838_c: IMP:L-aspartate ligase (GDP-forming) | GTP + L-Aspartate + IMP → Phosphate + GDP + 2 H+ + Adenylosuccinate | cytosol | 6.3.4.4 | 1590_._270_._peg_._2754 | -
rxn00800_c: N6-(1,2-dicarboxyethyl)AMP AMP-lyase (fumarate-forming) | Adenylosuccinate ⇌ AMP + Fumarate | cytosol | 4.3.2.2 | 1590_._270_._peg_._2755 or 1590_._270_._peg_._2755 | -
rxn03136_c: 1-(5'-Phosphoribosyl)-5-amino-4-(N-succinocarboxamide)-imidazole AMP-lyase | SAICAR ⇌ H+ + Fumarate + AICAR | cytosol | 4.3.2.2 | 1590_._270_._peg_._2755 or 1590_._270_._peg_._2755 | -
rxn03137_c: 10-Formyltetrahydrofolate:5'-phosphoribosyl-5-amino-4-imidazolecarboxamide formyltransferase | 10-Formyltetrahydrofolate + AICAR ⇌ Tetrahydrofolate + FAICAR | cytosol | 2.1.2.3 | 1590_._270_._peg_._306 and 1590_._270_._peg_._306 | -
rxn03004_c: 10-Formyltetrahydrofolate:5'-phosphoribosylglycinamide formyltransferase | 10-Formyltetrahydrofolate + GAR ⇌ H+ + Tetrahydrofolate + N-Formyl-GAR | cytosol | 2.1.2.2 | 1590_._270_._peg_._307 or 1590_._270_._peg_._307 | -
rxn03084_c: 5'-Phosphoribosylformylglycinamide:L-glutamine amido-ligase (ADP-forming) | H2O + ATP + L-Glutamine + N-Formyl-GAR → ADP + Phosphate + L-Glutamate + H+ + 5'-Phosphoribosylformylglycinamidine | cytosol | 6.3.5.3 | 1590_._270_._peg_._310 and 1590_._270_._peg_._311 and 1590_._270_._peg_._312 | -
rxn02937_c: 2-(Formamido)-N1-(5-phosphoribosyl)acetamidine cyclo-ligase (ADP-forming) | ATP + 5'-Phosphoribosylformylglycinamidine ⇌ ADP + Phosphate + H+ + AIR | cytosol | 6.3.3.1 | 1590_._270_._peg_._308 or 1590_._270_._peg_._308 | -
rxn00832_c: IMP 1,2-hydrolase (decyclizing) | H2O + IMP ⇌ FAICAR | cytosol | 2.1.2.3, 3.5.4.10 | 1590_._270_._peg_._306 and 1590_._270_._peg_._306 | -
rxn00834_c: IMP:NAD+ oxidoreductase | H2O + NAD + IMP ⇌ NADH + H+ + XMP | cytosol | 1.1.1.205 | 1590_._270_._peg_._2818 | -
rxn00239_c: ATP:GMP phosphotransferase | ATP + H+ + GMP ⇌ ADP + GDP | cytosol | 2.7.4.8 | 1590_._270_._peg_._737 or 1590_._270_._peg_._737 | -
rxn00836_c: IMP:diphosphate phospho-D-ribosyltransferase | PRPP + HYXN → PPi + H+ + IMP | cytosol | 2.4.2.8 | 1590_._270_._peg_._975 | -
rxn01544_c: XMP:pyrophosphate phosphoribosyltransferase | PRPP + XAN → PPi + H+ + XMP | cytosol | 2.4.2.22, 2.4.2.8 | 1590_._270_._peg_._975 or 1590_._270_._peg_._1407 | -
rxn00926_c: Adenine aminohydrolase | H2O + H+ + Adenine → NH3 + HYXN | cytosol | 3.5.4.2 | 1590_._270_._peg_._1193 | -
rxn00139_c: AMP:diphosphate phospho-D-ribosyltransferase | PRPP + Adenine → PPi + AMP + H+ | cytosol | 2.4.2.7, 2.4.2.8 | 1590_._270_._peg_._1809 or 1590_._270_._peg_._479 | -
rxn00790_c: 5-phosphoribosylamine:diphosphate phospho-alpha-D-ribosyltransferase (glutamate-amidating) | H2O + L-Glutamine + PRPP → PPi + L-Glutamate + H+ + 5-Phosphoribosylamine | cytosol | 2.4.2.14 | 1590_._270_._peg_._309 or 1590_._270_._peg_._773 | -
rxn02895_c: 5-Phospho-D-ribosylamine:glycine ligase (ADP-forming) | ATP + Glycine + 5-Phosphoribosylamine → ADP + Phosphate + H+ + GAR | cytosol | 6.3.4.13 | 1590_._270_._peg_._305 | -
rxn00237_c: ATP:GDP phosphotransferase | ATP + GDP ⇌ ADP + GTP | cytosol | 2.7.4.6 | 1590_._270_._peg_._2378 | -
rxn03147_c: 1-(5-Phosphoribosyl)-5-amino-4-carboxyimidazole:L-aspartate ligase (ADP-forming) | ATP + L-Aspartate + 5'-Phosphoribosyl-4-carboxy-5-aminoimidazole → ADP + Phosphate + H+ + SAICAR | cytosol | 6.3.2.6 | 1590_._270_._peg_._313 or 1590_._270_._peg_._308 | -
rxn00515_c: ATP:IDP phosphotransferase | ATP + IDP ⇌ ADP + ITP | cytosol | 2.7.4.6 | 1590_._270_._peg_._2378 | -
rxn00775_c: ADPribose ribophosphohydrolase | H2O + ADPribose → AMP + 2 H+ + ribose-5-phosphate | cytosol | 3.6.1.-, 3.6.1.13, 3.6.1.21 | 1590_._270_._peg_._1892 | -
rxn01508_c: ATP:deoxyadenosine 5'-phosphotransferase | ATP + Deoxyadenosine ⇌ ADP + H+ + dAMP | cytosol | 2.7.1.76 | (1590_._270_._peg_._1300 or 1590_._270_._peg_._1542) and (1590_._270_._peg_._1300 or 1590_._270_._peg_._1542) | -
rxn01127_c: ATP:dAMP phosphotransferase | ATP + H+ + dAMP ⇌ ADP + dADP | cytosol | 2.7.4.11, 2.7.4.3 | 1590_._270_._peg_._1334 | -
rxn00839_c: ATP:dADP phosphotransferase | ATP + dADP ⇌ ADP + dATP | cytosol | 2.7.4.6 | 1590_._270_._peg_._2378 | -
rxn05231_c: 2'-Deoxyadenosine 5'-diphosphate:oxidized-thioredoxin 2'-oxidoreductase | ADP + trdrd → H2O + dADP + trdox | cytosol | 1.17.4.1 | 1590_._270_._peg_._2185 and 1590_._270_._peg_._2186 and 1590_._270_._peg_._269 | -
rxn00303_c: ATP:GTP 3'-diphosphotransferase | ATP + GTP ⇌ AMP + 2 H+ + Guanosine 5'-triphosphate,3'-diphosphate | cytosol | 2.7.6.5 | 1590_._270_._peg_._1683 or (1590_._270_._peg_._1929 or 1590_._270_._peg_._2335) | -
rxn02521_c: 2',3'-Cyclic AMP 3'-nucleotidohydrolase | H2O + 2',3'-Cyclic AMP → H+ + 3'-AMP | cytosol | 3.1.4.16 | 1590_._270_._peg_._2641 | -
rxn03483_c: 2',3'-Cyclic GMP 3'-nucleotidohydrolase | H2O + 2',3'-Cyclic GMP → H+ + Gp | cytosol | 3.1.4.16 | 1590_._270_._peg_._2641 | -
rxn00134_c: ATP:adenosine 5'-phosphotransferase | ATP + Adenosine ⇌ ADP + AMP + H+ | cytosol | 2.7.1.20, 2.7.1.74 | 1590_._270_._peg_._640 | -
rxn05233_c: 2'-Deoxyguanosine 5'-diphosphate:oxidized-thioredoxin 2'-oxidoreductase | GDP + trdrd → H2O + dGDP + trdox | cytosol | 1.17.4.1 | 1590_._270_._peg_._2185 and 1590_._270_._peg_._2186 and 1590_._270_._peg_._269 | -
rxn04453_c: 5-Hydroxyisourate amidohydrolase | H2O + 5-Hydroxyisourate → H+ + 5-Hydroxy-2-oxo-4-ureido-2,5-dihydro-1H-imidazole-5-carboxylate | cytosol | 3.5.2.17 | 1590_._270_._peg_._293 | -
rxn04457_c: rxn04457 | 5-Hydroxy-2-oxo-4-ureido-2,5-dihydro-1H-imidazole-5-carboxylate → CO2 + (R)-Allantoin | cytosol | - | - | -
rxn05232_c: 2'-Deoxyadenosine 5'-triphosphate:oxydized-thioredoxin 2'-oxidoreductase | ATP + trdrd → H2O + dATP + trdox | cytosol | 1.17.4.2 | 1590_._270_._peg_._3188 | -

Genes: 1590_._270_._peg_._975, 1590_._270_._peg_._1066, 1590_._270_._peg_._1991, 1590_._270_._peg_._2755, 1590_._270_._peg_._1576, 1590_._270_._peg_._1683, 1590_._270_._peg_._2753, 1590_._270_._peg_._1334, 1590_._270_._peg_._1193, 1590_._270_._peg_._3188, 1590_._270_._peg_._1300, 1590_._270_._peg_._1542, 1590_._270_._peg_._2675, 1590_._270_._peg_._3023, 1590_._270_._peg_._1809, 1590_._270_._peg_._479, 1590_._270_._peg_._309, 1590_._270_._peg_._773, 1590_._270_._peg_._2378, 1590_._270_._peg_._2754, 1590_._270_._peg_._737, 1590_._270_._peg_._313, 1590_._270_._peg_._308, 1590_._270_._peg_._1407, 1590_._270_._peg_._306, 1590_._270_._peg_._1892, 1590_._270_._peg_._305, 1590_._270_._peg_._2185, 1590_._270_._peg_._2186, 1590_._270_._peg_._269, 1590_._270_._peg_._1929, 1590_._270_._peg_._2335, 1590_._270_._peg_._2641, 1590_._270_._peg_._2818, 1590_._270_._peg_._310, 1590_._270_._peg_._311, 1590_._270_._peg_._312, 1590_._270_._peg_._640, 1590_._270_._peg_._293, 1590_._270_._peg_._307